One subsystem of AGORA2 Staphylococcus aureus M1521, a genome-scale metabolic model of Staphylococcus aureus M1521, version 2.01: 21 reactions and 21 genes.

reaction | equation | compartment | EC | gene rule | PMID
aconitase (half-reaction A, Citrate hydro-lyase) | Citrate ⇌ cis-Aconitate + H2O | cytosol | 4.2.1.3 | unknown gene and UEE_RS08350 | -
aconitase (half-reaction B, Isocitrate hydro-lyase) | cis-Aconitate + H2O ⇌ Isocitrate | cytosol | 4.2.1.3 | unknown gene and UEE_RS08350 | -
isocitrate dehydrogenase NAD irreversible | Isocitrate + NAD+ → 2-Oxoglutarate + CO2 + NADH | cytosol | - | - | -
2-oxoglutarate synthase (rev) | CO2 + Reduced ferredoxin + Succinyl-CoA ⇌ 2-Oxoglutarate + CoA + Oxidized ferredoxin + H+ | cytosol | 1.2.7.3 | UEE_RS08045 or UEE_RS08050 | -
2-oxoglutarate dehydrogenase | 2-Oxoglutarate + H+ + Thiamine diphosphate → 3-Carboxy-1-hydroxypropyl-ThPP + CO2 | cytosol | 1.2.4.2 | 1158499.3.925_12.peg or 1158499.3.926_11.peg | -
3-Carboxy-1-hydroxypropyl-ThPP:lipoamide | 3-Carboxy-1-hydroxypropyl-ThPP + lipoamide ⇌ S-Succinyldihydrolipoamide + Thiamine diphosphate | cytosol | 1.2.4.2 | 1158499.3.925_12.peg or 1158499.3.926_11.peg | -
Isocitrate Dehydrogenase (NADP) | Isocitrate + NADP+ → 2-Oxoglutarate + CO2 + NADPH | cytosol | 1.1.1.42 | 1158499.3.1285_7.peg | -
Oxaloacetate synthase, reversible | Citrate + CoA + H+ ⇌ Acetyl-CoA + H2O + Oxaloacetate | cytosol | 2.3.3.1, 2.3.3.3, 4.1.3.7 | 1158499.3.1286.peg | -
Malate Dehydrogenase | L-malate + NAD+ ⇌ H+ + NADH + Oxaloacetate | cytosol | 1.1.1.299, 1.1.1.37 | 1158499.3.2505_38.peg | -
phosphoenolpyruvate carboxykinase | ATP + Oxaloacetate → ADP + CO2 + Phosphoenolpyruvate | cytosol | 4.1.1.49 | 1158499.3.1376_20.peg | -
succinate dehyrdogenase | FADH2 + Ubiquinone-8 ⇌ FAD + Ubiquinol-8 | cytosol | 1.3.99.1 | (UEE_RS07335 and UEE_RS07340) or UEE_RS07330 | -
fumarate reductase | Fumarate + Ubiquinol-8 → Ubiquinone-8 + Succinate | cytosol | 1.3.99.1 | - | -
succinate dehydrogenase | FAD + Succinate ⇌ FADH2 + Fumarate | cytosol | 1.3.5.2 | UEE_RS07340 and UEE_RS07335 and UEE_RS07330 | -
Fumarase | Fumarate + H2O ⇌ L-malate | cytosol | 4.2.1.2 | 1158499.3.1437_36.peg | -
(S)-Malate:FAD oxidoreductase, irreversible | FAD + L-malate → FADH2 + Oxaloacetate | cytosol | - | UEE_RS13795 or UEE_RS14975 | -
Malate dehydrogenase (ubiquinone 8 as acceptor) | L-malate + Ubiquinone-8 → Oxaloacetate + Ubiquinol-8 | cytosol | 1.1.5.4 | 1158499.3.1934_40.peg | -
Malate dehydrogenase (menaquinone 8 as acceptor) | L-malate + Menaquinone 8 → Menaquinol 8 + Oxaloacetate | cytosol | 1.1.5.4 | 1158499.3.1934_40.peg | -
succinate dehydrogenase (irreversible) | Ubiquinone-8 + Succinate → Fumarate + Ubiquinol-8 | cytosol | 1.3.5.2 | 1158499.3.653_32.peg or 1158499.3.654_27.peg or 1158499.3.655_28.peg | -
succinate dehydrogenase (irreversible) (menaquinone8) | Menaquinone 8 + Succinate → Fumarate + Menaquinol 8 | cytosol | - | 1158499.3.653_32.peg or 1158499.3.654_27.peg or 1158499.3.655_28.peg | -
succinyl-CoA synthetase (ADP-forming) | ATP + CoA + Succinate ⇌ ADP + phosphate + Succinyl-CoA | cytosol | 6.2.1.5 | 1158499.3.756_21.peg or 1158499.3.757_20.peg | -
succinyl-CoA:enzyme N6-(dihydrolipoyl)lysine S-succinyltransferase, irreversible | dihydrolipoamide + Succinyl-CoA → S-Succinyldihydrolipoamide + CoA | cytosol | - | 1158499.3.925_12.peg or 1158499.3.926_11.peg | -

Genes: 1158499.3.925_12.peg, 1158499.3.926_11.peg, UEE_RS08350, 1158499.3.1437_36.peg, 1158499.3.1285_7.peg, UEE_RS13795, UEE_RS14975, 1158499.3.2505_38.peg, 1158499.3.1934_40.peg, 1158499.3.1286.peg, UEE_RS08045, UEE_RS08050, 1158499.3.1376_20.peg, UEE_RS07340, UEE_RS07335, UEE_RS07330, 1158499.3.653_32.peg, 1158499.3.654_27.peg, 1158499.3.655_28.peg, 1158499.3.756_21.peg, 1158499.3.757_20.peg

Subsystem: Citric acid cycle